Histidine Metabolism in an organism or community that the file does not name
Subsystem of iECO26_1355 (pascalaldo/bigg_models_data), a genome-scale metabolic model of an organism or community that the file does not name. It holds 10 reactions and 9 genes.

- alpha-D-Ribose 5-phosphate + ATP ⇌ 5-Phospho-alpha-D-ribose 1-diphosphate + AMP + H+ in the cytosol. phosphoribosylpyrophosphate synthetase (EC 2.7.6.1), encoded by ECO26_1720.
- 5-Phospho-alpha-D-ribose 1-diphosphate + ATP → Diphosphate + 1-(5-Phosphoribosyl)-ATP in the cytosol. ATP phosphoribosyltransferase (EC 2.4.2.17), encoded by ECO26_2930.
- H2O + 1-(5-Phosphoribosyl)-ATP → Diphosphate + 1-(5-Phosphoribosyl)-AMP + H+ in the cytosol. phosphoribosyl-ATP pyrophosphatase (EC 3.6.1.31), encoded by ECO26_2937.
- 1-(5-Phosphoribosyl)-AMP + H2O → 1-(5-Phosphoribosyl)-5-[(5-phosphoribosylamino)methylideneamino]imidazole-4-carboxamide in the cytosol. phosphoribosyl-AMP cyclohydrolase (EC 3.5.4.19), encoded by ECO26_2937.
- 1-(5-Phosphoribosyl)-5-[(5-phosphoribosylamino)methylideneamino]imidazole-4-carboxamide ⇌ 5-[(5-phospho-1-deoxyribulos-1-ylamino)methylideneamino]-1-(5-phosphoribosyl)imidazole-4-carboxamide in the cytosol. 1-(5-phosphoribosyl)-5-[(5-phosphoribosylamino)methylideneamino)imidazole-4-carboxamide isomerase (EC 5.3.1.16), encoded by ECO26_2935.
- 5-[(5-phospho-1-deoxyribulos-1-ylamino)methylideneamino]-1-(5-phosphoribosyl)imidazole-4-carboxamide + L-Glutamine → L-Glutamate + H+ + D-erythro-1-(Imidazol-4-yl)glycerol 3-phosphate + 5-Amino-1-(5-Phospho-D-ribosyl)imidazole-4-carboxamide in the cytosol. Imidazole-glycerol-3-phosphate synthase (EC 2.4.2.-, 4.1.3.-, 4.3.2.), encoded by ECO26_2934 and ECO26_2936.
- D-erythro-1-(Imidazol-4-yl)glycerol 3-phosphate → H2O + 3-(Imidazol-4-yl)-2-oxopropyl phosphate in the cytosol. imidazoleglycerol-phosphate dehydratase (EC 4.2.1.19), encoded by ECO26_2933.
- L-Glutamate + 3-(Imidazol-4-yl)-2-oxopropyl phosphate → 2-Oxoglutarate + L-Histidinol phosphate in the cytosol. histidinol-phosphate transaminase (EC 2.6.1.9), encoded by ECO26_2932.
- H2O + L-Histidinol phosphate → L-Histidinol + Phosphate in the cytosol. histidinol-phosphatase (EC 3.1.3.15), encoded by ECO26_2933.
- L-Histidinol + 2 NAD+ + H2O → 2 NADH + 3 H+ + L-Histidine in the cytosol. histidinol dehydrogenase (EC 1.1.1.23), encoded by ECO26_2931.

Genes: ECO26_2930, ECO26_2931, ECO26_2933, ECO26_2932, ECO26_2934, ECO26_2936, ECO26_2937, ECO26_2935, ECO26_1720